KBase model GCF_000724485.1: Phenylalanine, tyrosine and tryptophan biosynthesis
Organism: Bacillus methanolicus MGA3
19 reactions and 23 genes.
The model file names no subsystems; reactions are grouped by the subsystem or pathway that their identifiers have in BiGG, VMH, KEGG or MetaCyc, so a group may be only a fragment of its pathway.

- NADP + Shikimate <-> NADPH + H+ + 3-Dehydroshikimate in the cytosol. Shikimate:NADP+ 3-oxidoreductase (EC 1.1.1.25, 1.1.1.282), encoded by BMMGA3_RS11675.
- Oxaloacetate + Pretyrosine <-> L-Aspartate + Prephenate in the cytosol. L-arogenate:2-oxoglutarate aminotransferase (EC 2.6.1.57, 2.6.1.78), encoded by BMMGA3_RS10295 and BMMGA3_RS07180.
- NAD + Prephenate -> NADH + CO2 + p-hydroxyphenylpyruvate in the cytosol. Prephenate:NAD+ oxidoreductase(decarboxylating) (EC 1.3.1.12), encoded by BMMGA3_RS10290.
- NADP + Prephenate -> NADPH + CO2 + p-hydroxyphenylpyruvate in the cytosol. Prephenate:NADP+ oxidoreductase(decarboxylating) (EC 1.3.1.13), encoded by BMMGA3_RS10290.
- H+ + Prephenate -> H2O + CO2 + Phenylpyruvate in the cytosol. prephenate hydro-lyase (decarboxylating; phenylpyruvate-forming) (EC 4.2.1.51, 4.2.1.91), encoded by BMMGA3_RS12010.
- H2O + Phosphoenolpyruvate + D-Erythrose4-phosphate -> Phosphate + DAHP in the cytosol. Phosphoenolpyruvate:D-erythrose-4-phosphate C-(1-carboxyvinyl)transferase (phosphate hydrolysing, 2-carboxy-2-oxoethyl-forming) (EC 2.5.1.54, 4.1.2.15), encoded by BMMGA3_RS07230 and BMMGA3_RS12875.
- DAHP -> Phosphate + 5-Dehydroquinate in the cytosol. 2-Dehydro-3-deoxy-D-arabino-heptonate 7-phosphate phosphate-lyase (cyclyzing) (EC 4.2.3.4), encoded by BMMGA3_RS10305 and BMMGA3_RS16760.
- 5-Dehydroquinate -> H2O + 3-Dehydroshikimate in the cytosol. 3-Dehydroquinate hydro-lyase (EC 4.2.1.10), encoded by BMMGA3_RS11055.
- ATP + Shikimate -> ADP + H+ + 3-phosphoshikimate in the cytosol. ATP:shikimate 3-phosphotransferase (EC 2.7.1.71), no gene assigned.
- Phosphoenolpyruvate + 3-phosphoshikimate <-> Phosphate + 5-O--1-Carboxyvinyl-3-phosphoshikimate in the cytosol. Phosphoenolpyruvate:3-phosphoshikimate 5-O-(1-carboxyvinyl)-transferase (EC 2.5.1.19), encoded by BMMGA3_RS10285.
- 5-O--1-Carboxyvinyl-3-phosphoshikimate -> Phosphate + Chorismate in the cytosol. 5-O-(1-Carboxyvinyl)-3-phosphoshikimate phosphate-lyase (chorismate-forming) (EC 4.2.3.5), encoded by BMMGA3_RS10310 and BMMGA3_RS07170.
- L-Glutamine + Chorismate -> Pyruvate + L-Glutamate + H+ + Anthranilate in the cytosol. Chorismate pyruvate-lyase (amino-accepting) (EC 4.1.3.27), encoded by BMMGA3_RS09260 and BMMGA3_RS09255 and BMMGA3_RS00425.
- Anthranilate + PRPP -> PPi + H+ + N-5-phosphoribosyl-anthranilate in the cytosol. N-(5-Phospho-D-ribosyl)anthranilate:pyrophosphate phosphoribosyl-transferase (EC 2.4.2.18), encoded by BMMGA3_RS09250.
- N-5-phosphoribosyl-anthranilate <-> 1-(2-carboxyphenylamino)-1-deoxyribulose 5-phosphate in the cytosol. N-(5-Phospho-beta-D-ribosyl)anthranilate ketol-isomerase (EC 5.3.1.24), encoded by BMMGA3_RS09240.
- H+ + 1-(2-carboxyphenylamino)-1-deoxyribulose 5-phosphate -> H2O + CO2 + Indoleglycerol phosphate in the cytosol. 1-(2-Carboxyphenylamino)-1-deoxy-D-ribulose-5-phosphate carboxy-lyase(cyclizing) (EC 4.1.1.48), encoded by BMMGA3_RS09245.
- Indoleglycerol phosphate <-> Glyceraldehyde3-phosphate + indol in the cytosol. (1S,2R)-1-C-(indol-3-yl)glycerol 3-phosphate D-glyceraldehyde-3-phosphate-lyase (EC 4.1.2.8, 4.2.1.20), encoded by BMMGA3_RS09230 and BMMGA3_RS09235 and BMMGA3_RS08775.
- L-Serine + indol -> H2O + L-Tryptophan in the cytosol. L-serine hydro-lyase (adding indole; L-tryptophan-forming) (EC 4.2.1.122, 4.2.1.20), encoded by BMMGA3_RS09230 and BMMGA3_RS09235 and BMMGA3_RS08775.
- Chorismate -> Prephenate in the cytosol. Chorismate pyruvatemutase (EC 5.4.99.5), encoded by BMMGA3_RS10300.
- NH3 + Chorismate -> H2O + Pyruvate + H+ + Anthranilate in the cytosol. chorismate pyruvate-lyase (amino-accepting; anthranilate-forming) (EC 4.1.3.27), encoded by BMMGA3_RS09260 and BMMGA3_RS09255 and BMMGA3_RS00425.

Genes: BMMGA3_RS09230, BMMGA3_RS09235, BMMGA3_RS08775, BMMGA3_RS10290, BMMGA3_RS10305, BMMGA3_RS16760, BMMGA3_RS09260, BMMGA3_RS09255, BMMGA3_RS00425, BMMGA3_RS10300, BMMGA3_RS11675, BMMGA3_RS12010, BMMGA3_RS10310, BMMGA3_RS07170, BMMGA3_RS10295, BMMGA3_RS07180, BMMGA3_RS09240, BMMGA3_RS09250, BMMGA3_RS10285, BMMGA3_RS11055, BMMGA3_RS07230, BMMGA3_RS12875, BMMGA3_RS09245